# Cardiolipin Biosynthesis CL(i-14:0/18:0/i-21:0/23:0) (SMP0698393)

Organism: Rattus norvegicus
Category: Metabolite Pathway / Metabolic
Propagated by homology from SMP0240323

## Description
Cardiolipin (CL) is an important component of the inner mitochondrial membrane where it constitutes about 20% of the total lipid composition. It is essential for the optimal function of numerous enzymes that are involved in mitochondrial energy metabolism (Wikipedia). Cardiolipin biosynthesis occurs mainly in the mitochondria, but there also exists an alternative synthesis route for CDP-diacylglycerol that takes place in the endoplasmic reticulum. This second route may supplement this pathway. All membrane-localized enzymes are coloured dark green in the image. First, dihydroxyacetone phosphate (or glycerone phosphate) from glycolysis is used by the cytosolic enzyme glycerol-3-phosphate dehydrogenase [NAD(+)] to synthesize sn-glycerol 3-phosphate. Second, the mitochondrial outer membrane enzyme glycerol-3-phosphate acyltransferase esterifies an acyl-group to the sn-1 position of sn-glycerol 3-phosphate to form 1-acyl-sn-glycerol 3-phosphate (lysophosphatidic acid or LPA). Third, the enzyme 1-acyl-sn-glycerol-3-phosphate acyltransferase converts LPA into phosphatidic acid (PA or 1,2-diacyl-sn-glycerol 3-phosphate) by esterifying an acyl-group to the sn-2 position of the glycerol backbone. PA is then transferred to the inner mitochondrial membrane to continue cardiolipin synthesis. Fourth, magnesium-dependent phosphatidate cytidylyltransferase catalyzes the conversion of PA into CDP-diacylglycerol. Fifth, CDP-diacylglycerol--glycerol-3-phosphate 3-phosphatidyltransferase synthesizes phosphatidylglycerophosphate (PGP). Sixth, phosphatidylglycerophosphatase and protein-tyrosine phosphatase dephosphorylates PGP to form phosphatidylglycerol (PG). Last, cardiolipin synthase catalyzes the synthesis of cardiolipin by transferring a phosphatidyl group from a second CDP-diacylglycerol to PG. It requires a divalent metal cation cofactor.

## References
PMID 15057822, PMID 22673903, PMID 15489334, PMID 15632090